One subsystem of nim1_transposed_filled_constrained (YahyaFarooqi/AntiGEM), a genome-scale metabolic model of Bacillus subtilis subsp. subtilis str. 168: 8 reactions and 12 genes.
The model file names no subsystems; reactions are grouped by the subsystem or pathway that their identifiers have in BiGG, VMH, KEGG or MetaCyc, so a group may be only a fragment of its pathway.

reaction | equation | compartment | EC | gene rule | PMID
Acetylglutamate kinase | N-Acetyl-L-glutamate + ATP => N-Acetyl-L-glutamyl 5-phosphate + ADP | cytosol | 2.7.2.8 | argB [BSU11210] | -
N-acetyl-g-glutamyl-phosphate reductase | N-Acetyl-L-glutamyl 5-phosphate + H+ + Nicotinamide adenine dinucleotide phosphate - reduced => N-Acetyl-L-glutamate 5-semialdehyde + Nicotinamide adenine dinucleotide phosphate + Phosphate | cytosol | 1.2.1.38 | argC [BSU11190] | -
Acetylornithine transaminase | N-Acetyl-L-glutamate 5-semialdehyde + L-Glutamate => N2-Acetyl-L-ornithine + 2-Oxoglutarate | cytosol | 2.6.1.11 | argD [BSU11220] | -
Argininosuccinate synthase | L-Aspartate + ATP + L-Citrulline => AMP + N(omega)-(L-Arginino)succinate + H+ + Diphosphate | cytosol | 6.3.4.5 | argG [BSU29450] | -
Argininosuccinate lyase | N(omega)-(L-Arginino)succinate => L-Arginine + Fumarate | cytosol | 4.3.2.1 | argH [BSU29440] | -
Carbamoyl-phosphate synthase (glutamine-hydrolysing) | 2 ATP + L-Glutamine + H2O + Bicarbonate => 2 ADP + Carbamoyl phosphate + L-Glutamate + 2 H+ + Phosphate | cytosol | 6.3.5.5 | (carA [BSU11230] and carB [BSU11240]) or (pyrAA [BSU15510] and pyrAB [BSU15520]) | -
L-glutamate 5-semialdehyde dehydratase (spontaneous) | L-Glutamate 5-semialdehyde => 1-Pyrroline-5-carboxylate + H2O + H+ | cytosol | - | - | -
Pyrroline-5-carboxylate reductase | 1-Pyrroline-5-carboxylate + 2 H+ + Nicotinamide adenine dinucleotide phosphate - reduced => Nicotinamide adenine dinucleotide phosphate + L-Proline | cytosol | 1.5.1.2 | proCC [BSU12910] or proH [BSU18480] or proI [BSU23800] | -

Subsystem: Arginine and proline metabolism